# Cardiolipin Biosynthesis CL(18:0/22:5(7Z,10Z,13Z,16Z,19Z)/20:3(11Z,14Z,17Z)/20:2(11Z,14Z)) (SMP0651453)

Organism: Rattus norvegicus
Category: Metabolite Pathway / Metabolic

## Summary
Cardiolipin (CL) is an important component of the inner mitochondrial membrane where it constitutes about 20% of the total lipid composition. It is essential for the optimal function of numerous enzymes that are involved in mitochondrial energy metabolism (Wikipedia). Cardiolipin biosynthesis occurs mainly in the mitochondria, but there also exists an alternative synthesis route for CDP-diacylglycerol that takes place in the endoplasmic reticulum. This second route may supplement this pathway. All membrane-localized enzymes are coloured dark green in the image. First, dihydroxyacetone phosphate (or glycerone phosphate) from glycolysis is used by the cytosolic enzyme glycerol-3-phosphate dehydrogenase [NAD(+)] to synthesize sn-glycerol 3-phosphate. Second, the mitochondrial outer membrane enzyme glycerol-3-phosphate acyltransferase esterifies an acyl-group to the sn-1 position of sn-glycerol 3-phosphate to form 1-acyl-sn-glycerol 3-phosphate (lysophosphatidic acid or LPA). Third, the enzyme 1-acyl-sn-glycerol-3-phosphate acyltransferase converts LPA into phosphatidic acid (PA or 1,2-diacyl-sn-glycerol 3-phosphate) by esterifying an acyl-group to the sn-2 position of the glycerol backbone. PA is then transferred to the inner mitochondrial membrane to continue cardiolipin synthesis. Fourth, magnesium-dependent phosphatidate cytidylyltransferase catalyzes the conversion of PA into CDP-diacylglycerol. Fifth, CDP-diacylglycerol--glycerol-3-phosphate 3-phosphatidyltransferase synthesizes phosphatidylglycerophosphate (PGP). Sixth, phosphatidylglycerophosphatase and protein-tyrosine phosphatase dephosphorylates PGP to form phosphatidylglycerol (PG). Last, cardiolipin synthase catalyzes the synthesis of cardiolipin by transferring a phosphatidyl group from a second CDP-diacylglycerol to PG. It requires a divalent metal cation cofactor.

## References
PMID 15057822, PMID 22673903, PMID 15489334, PMID 15632090